AGORA2 Bifidobacterium longum longum JCM 1217: Exchange/demand reaction
Organism: Bifidobacterium longum longum JCM 1217
498 reactions and 104 genes.

1. Demand for ATP, Cytosolic (DM_atp_c_)
   ATP + H2O -> ADP + H+ + phosphate  (cytosol)
   MetaNetX MNXR892

2. DNA replication (dreplication)
   -> DNA replication  (cytosol)
   Genes: 565042.11.peg.6 and 565042.11.peg.5 and 565042.11.peg.486 and 565042.11.peg.1191 and (565042.11.peg.1362 or 565042.11.peg.1372) and 565042.11.peg.1300 and (565042.11.peg.226 or 565042.11.peg.1594) and 565042.11.peg.1279 and 565042.11.peg.161 and 565042.11.peg.1280 and 565042.11.peg.1221 and 565042.11.peg.159 and 565042.11.peg.1 and 565042.11.peg.144 and 565042.11.peg.762 and (565042.11.peg.1020 or 565042.11.peg.2) and 565042.11.peg.1534 and 565042.11.peg.1455 and 565042.11.peg.1216

3. Protein biosynthesis (pbiosynthesis)
   -> Protein biosynthesis  (cytosol)
   Genes: 565042.11.peg.1673 and 565042.11.peg.1730 and 565042.11.peg.1729 and 565042.11.peg.1734 and 565042.11.peg.1744 and 565042.11.peg.227 and 565042.11.peg.323 and 565042.11.peg.1732 and 565042.11.peg.1742 and 565042.11.peg.1743 and 565042.11.peg.1614 and 565042.11.peg.1136 and 565042.11.peg.45 and 565042.11.peg.582 and 565042.11.peg.1816 and 565042.11.peg.536 and 565042.11.peg.1738 and 565042.11.peg.1196 and 565042.11.peg.1179 and 565042.11.peg.1721 and 565042.11.peg.581 and 565042.11.peg.238 and 565042.11.peg.599 and 565042.11.peg.1644 and 565042.11.peg.1727 and 565042.11.peg.1536 and 565042.11.peg.1492 and 565042.11.peg.1753 and 565042.11.peg.1741 and 565042.11.peg.2010 and 565042.11.peg.1752 and 565042.11.peg.1779 and 565042.11.peg.293 and 565042.11.peg.1285 and 565042.11.peg.1284 and 565042.11.peg.331 and 565042.11.peg.1691 and 565042.11.peg.1722 and 565042.11.peg.1745 and 565042.11.peg.1595 and 565042.11.peg.225 and 565042.11.peg.1737 and 565042.11.peg.1736 and 565042.11.peg.1544 and 565042.11.peg.535 and 565042.11.peg.1902 and 565042.11.peg.1740 and 565042.11.peg.1735 and 565042.11.peg.1731 and 565042.11.peg.239 and 565042.11.peg.1728 and 565042.11.peg.1493 and 565042.11.peg.771 and 565042.11.peg.173 and 565042.11.peg.249 and 565042.11.peg.237 and 565042.11.peg.1808 and 565042.11.peg.1733 and 565042.11.peg.1783 and 565042.11.peg.1746 and 565042.11.peg.1739 and 565042.11.peg.805 and 565042.11.peg.766 and 565042.11.peg.228 and 565042.11.peg.1778 and 565042.11.peg.1826 and 565042.11.peg.1747 and 565042.11.peg.348 and 565042.11.peg.1723 and 565042.11.peg.1766 and 565042.11.peg.319 and 565042.11.peg.1719 and 565042.11.peg.1815

4. RNA transcription (rtranscription)
   -> RNA transcription  (cytosol)
   Genes: 565042.11.peg.1998 and 565042.11.peg.1222 and 565042.11.peg.2009 and 565042.11.peg.1720 and 565042.11.peg.296 and 565042.11.peg.423 and 565042.11.peg.330 and 565042.11.peg.422 and 565042.11.peg.1711

Boundary reactions, cytosol, leaves the system: 4-Hydroxy-benzyl alcohol; 5-deoxyribose; 5-Methylthio-D-ribose; glycolaldehyde; Sodium; cardiolipin (tetraoctadecanoyl, n-C18:0); cardiolipin (14-methyl-hexadecanoyl, anteiso-C17); cardiolipin (15-methyl-hexadecanoyl, iso-C17); 5-Deoxyadenosine; KDO(2)-lipid IV(A) with laurate; Menaquinol 7; Menaquinol 8; teichuronic acid (GlcA + GalNac, 45 repeating unit); [ThiS protein].

Boundary reactions, cytosol, both ways: 4,5-dihydroxy-2,3-pentanedione; Produced biomass; Peptidoglycan polymer (n-1 subunits); 5,6-Dimethylbenzimidazole; Reduced glutathione; Thiocarboxy-[ThiS protein].

Boundary reactions, extracellular space, both ways: (S)-propane-1,2-diol; 1-hydroxy S-ibuprofen; 1-hydroxy S-ibuprofen-glucuronide; 1-OH-midazolam-glucuronide; 1-OH-midazolam; 2-hydroxy-atorvastatin-acid / ortho-hydroxy-atorvastatin acid; 2-hydroxy-atorvastatin-acyl-glucuronide; 2-hydroxy-atorvastatin-lactone / ortho-hydroxy-atorvastatin lactone; 2-hydroxy-atorvastatin-lactone-glucuronide; 2-hydroxy-S-ibuprofen; 2-hydroxy S-ibuprofen-glucuronide; 2-Hydroxycarbamazepine; 2-Hydroxy Carbamazepine Glucuronide; 2-Hydroxymetronidazole; 2-Hydroxymetronidazole Glucuronide; 3-hydroxy S-ibuprofen; 3-hydroxy S-ibuprofen-glucuronide; 3-methoxy-acetaminophen; 3-Hydroxycarbamazepine; 3-Hydroxy Carbamazepine Glucuronide; 3-Hydroxydesloratadine; 3-Hydroxydesloratadine Glucuronide; 3-Hydroxy N-Desethylamiodarone (3-Hydroxy_MDEA) (M8); 3-Hydroxy N-Desethylamiodarone Glucuronide (3-Hydroxy_MDEA_Glc) (M15); 3-Hydroxymorphinan; 3-Hydroxymorphinan O-Glucuronide; 4-Aminobutanoate; 4-Aminobenzoate; 4-Amino-5-hydroxymethyl-2-methylpyrimidine; 4-Dehydroxytempol; 4-Dehydroxytempol 1-O-Glucuronide; 4-OH-midazolam-glucuronide; 4-Hydroxydiclofenac; 4-Hydroxydiclofenac Glucuronide; 4-Hydroxybenzyl Ketoprofen; 4-Hydroxybenzyl Ketoprofen Glucuronide; 4-Hydroxy Levamisole (M1); 4-Hydroxy Levamisole Glucuronide; 4-Hydroxymethamphetamine; 4-Hydroxymethamphetamine Glucuronide; 4-Hydroxypropanolol; 4-Hydroxypropranolol Glucuronide; 4-Hydroxytriazolam; 4-Hydroxy Triazolam Glucuronide; 4-Hydroxyvoriconazole; 4-Hydroxyvoriconazole Glucuronide; 4-OH-midazolam; 5-Fluorouracil; 5-Methyltetrahydrofolate; 5-Hydroxy-Sulfapyridine; 5-Hydroxy-Sulfapyridine-O-Glucuronide; 5-hydroxy-fluvastatin; 5-hydroxy-fluvastatin-glucuronide; 6-beta-OH-gliclazide; 6-beta-OH-gliclazide-glucuronide; 6-hydroxy-fluvastatin; 6-hydroxy-fluvastatin-glucuronide; 7-Aminoclonazepam; 7-beta-OH-gliclazide; 7-beta-OH-gliclazide-glucuronide; 7-hydroxy-Efavirenz; 7-hydroxy-Efavirenz Glucuronide; 8,14-Dihydroxyefavirenz; 8,14-Dihydroxyefavirenz Glucuronide; 8-hydroxy-Efavirenz; 8-hydroxy-Efavirenz Glucuronide; chenodeoxycholate; lithocholate; taurolithocholate; glycolithocholate; Glycodeoxycholic Acid; Valeric Acid; N-Hydroxylated Phenacetin; N-Hydroxylated Phenacetin Glucuronide; R-6-Hydroxywarfarin; R-6-Hydroxywarfarin Glucuronate; R-7-Hydroxywarfarin; R-7-Hydroxy Warfarin Glucuronate; R-8-Hydroxywarfarin; R-8-Hydroxywarfarin Glucuronate; S-4-Hydroxywarfarin; S-4-Hydroxywarfarin Glucuronate; S-6-Hydroxywarfarin; S-6-Hydroxywarfarin Glucuronate; Acetate; Acetyl 4-Aminobenzoylglycine; Acetyl 4-Aminobenzoylglycine Glucuronide; Acetaldehyde; N-acetyl-D-glucosamine; acetaminophen/ paracetamol; Acetaminophen Glucuronide; Acetaminophen glucuronide; Adenosylcobalamin; L-alanyl-L-aspartate; L-alanyl-L-glutamine; L-alanyl-L-glutamate; L-alanylglycine; L-alanyl-L-histidine; L-alanyl-L-leucine; L-alanyl-L-threonine; 4-Hydroxyalprazolam; 4-Hydroxyalprazolam Glucuronide; Alpha-Hydroxyalprazolam; Alpha-Hydroxyalprazolam Glucuronide; Desmethylalfentanil (AM14); Desmethylalfentanil Glucuronide (AM14 Glucuronide); AM1c (cyclosporine); AM1c-glucuronide (cyclosporine); N-(4-Hydroxyphenyl)Propanamide (AM5); N-(4-Hydroxyphenyl)Propanamide Glucuronide (AM5 Glucuronide); Desmethylnoralfentanil (AM6); Desmethylnoralfentanil Glucuronide (AM6 Glucuronide); Amiodarone; Carboxylamiodarone (M12); Carboxylamiodarone Glucuronide (M19); Amiodarone Glucuronide (M16); 4-Aminobenzoylglycine; 4-Aminobenzoylglycine Glucuronide; Oxidation Product Of M3 M6; Amantadine M6 Glucuronide; 7-Amino Nitrozepam; L-arabinose; Larch arabinogalactan; Arabinotriose; Arbutin; L-asparagine; atorvastatin-acid; atorvastatin-acyl-glucuronide / G2; atorvastatin-ether-glucuronide -G1; atorvastatin-lactone; atorvastatin-lactone-ether-glucuronide / G3; (Bis-(P-Hydroxyphenyl)-Pyridyl-2-Methane; Bis-(P-Hydroxy-Phenyl)-Pyridyl-2-Methane Glucuronide; BILR 355; BILR M10; BILR M12; BILR M14; BILR M15; BILR M16; BILR M7; Bosentan; Bosentan Glucuronide; Biotin; n-butylamine; benzoate; Benzoic Acid Glucuronide; calcium(2+); S-carboxy ibuprofen; S-carboxy ibuprofen glucuronide; Cob(I)alamin.

Boundary reactions, extracellular space, both ways: Carbamazepine; Carbamazepine Glucuronide; Cadmium; CD6168; CD6168 Glucuronide; L-cysteinylglycine; Chloramphenicol; Chloramphenicol 3-Glucuronide; Cholate; Chloride; Celecoxib; Carboxycelecoxib; Carboxycelecoxib Glucuronide; Celecoxib Glucuronide; Clopidogrel Carboxylic Acid; Clopidogrel Acyl-Beta-D-Glucuronide; Carbon dioxide; Co2+; cerivastatin-M1; cerivastatin-M23; Cu2+; cerivastatin-M1-glucuronide; cerivastatin-M23-glucuronide; Cytidine; Clonazepam; Deaminated Amiodarone (M5); Deaminated Amiodarone Glucuronide (M14); Diclofenac; Diclofenac Acyl Glucuronide; deoxycholic acid; Di-N-Desethylamiodarone (DDEA); Di-N-Desethylamiodarone Glucuronide Conjugate (DDEA_Glc); Desmethylastemizole; Desmethylastemozole Glucuronide; Dextrin; glycochenodeoxycholate; 1,4-Dihydroxy-2-naphthoate; Digoxin; Digoxin 16-Glucuronide; Deleobuvir; Deleobuvir Glucuronide; Dimethylamine; 5-O-Desmethyl Donepezil; 6-O-Desmethyldonepezil; Donepezil Metabolite M11; Donepezil Metabolite M12; Donepezil Metabolite M13; Donepezil Metabolite M14; Donepezil Metabolite M9; Etravarine Dihydroxylated (M4, M5, M6); Etravarine Dihydroxylated Glucuronide; Dihydroxyvoriconazole; Dihydroxyvoriconazole Glucuronide; 2-deoxy-D-ribose; Dextrorphan; Dextrorphan O-Glucuronide; Efavirenz; Efavirenz Glucuronide; Eltrombopag; Eltrombopag Glucuronide (M2); Eltrombopag M3 (Glucuronide Conjugate); Eltrombopag M4 (Glucuronide Conjugate); Estradiol c; Estriol c; Estrone cytosol; Ethanol; Ezetimibe; Ezetimibe Glucuronide; 5-Fluorocytosine; Fe2+; Fe3+; Folate; Formate; D-Fructose; Fumarate; fluvastatin; fluvstatin-glucuronide; des-isopropyl-dihydro-fluvastatin-tetranor; des-isopropyl-dihydro-fluvastatin-tetranor-glucuronide; D-Galactose; D-Galactosamine; galactitol; D-Glucosamine; glycocholate; glucuronide-conjugate of 3-methoxy-acetaminophen; D-glucose; D-glucuronate; Galantamine; Galantamine Glucuronide; Glycine; Glycyl-L-asparagine; Glycyl-L-aspartate; Glycerol; Gly-Cys; Glycyl-L-glutamine; Glycyl-L-glutamate; Glycylleucine; Glycyl-L-methionine; Glycylphenylalanine; Glycylproline; Glycyl-L-tyrosine; Gemfibrozil; Gemfibrozil 1-O-Beta-Glucuronide; Gemfibrozil M1 (4-Ring Hydroxylated Metabolite); Gemfibrozil M2 (Benzyl Alcohol Metabolite); Gemfibrozil M3 (Benzoic Acid Metabolite); M3 Glucuronide; M2 Glucuronide; M1 Glucuronide; glucuronide-thiomethyl-acetaminophen conjugate; proton; Water; Hg2+; L-histidine; Hesperetin; Hesperetin 3,7-Diglucuronide; Hesperetin 3-O-Glucuronide (Aglycone Of Hesperidin); Hesperetin 3-O-Sulfate; Hesperetin 3-O-Glucuronide 7-Sulfate; Hesperetin 7-O-Glucuronide (Aglycone Of Hesperidin); Hesperetin 7-O-Sulfate; Hesperetin 7-O-Glucuronide 3-Sulfate; Hypoxanthine; ibuprofen-S; ibuprofen acyl glucuronide; L-isoleucine; Indomethacin; Indomethacin Glucuronide; Indinavir; Indanyl Glucuronide M1; Isomaltose, Brachiose; Isosorbide 5-Mononitrate; Isosorbide 5-Mononitrate 2-Beta-D-Glucuronide; potassium; Kestose (2 fru, 1 glc inulin-type fructo-oligosaccharide); Kestopentaose (4 fru, 1 glc inulin-type fructo-oligosaccharide); Kestotetraose (3 fru, 1 glc inulin-type fructo-oligosaccharide); Ketoprofen (2-(3-Benzoylphenyl)Propionic Acid); Ketoprofen Glucuronide; L-lactate; Lactulose; Lactose; L-leucine; Losartan-E3174/ losartan-M6; Losartan; Losartan-N1-glucuronide; Losartan-M4 (glucuronide derivative); Losartan-N2-glucuronide / Losartan-M7; L-lysine; Maltose.

Boundary reactions, extracellular space, both ways: Maltohexaose; maltotriose; D-Mannose; mannotriose (beta-1,4); Midazolam; Midazolam Glucuronide; Midazolam-Glucuronide; Melibiose; D-Methionine; L-methionine; L-methionyl-L-alanine; L-Methionine Sulfoxide; magnesium; Misonidazole; Misonidazole Glucuronide; Mn2+; D-Mannitol; Menaquinone 7; Menaquinone 8; Morphine; Morphine 3-Glucuronide; Morphine 6-Glucuronide; Metronidazole; Metronidazole Beta-D-Glucuronide; Sodium; Nicotinate; Nitrosochloramphenicol; Ammonium; Nitrate; L-Norvaline; Nisoldipine (M5); Nisoldipine (M5) Glucuronide; Norverapamil; Norverapamil Glucuronide; Nitrazepam, Benzalin, Neozepam; O2; octadecanoate (n-C18:0); O-Desmethylepigalantamine; O-Desmethylepigalantamine Glucuronide; O-Desmethylgalantamine; O-Desmethylgalantamine Glucuronide; Etravarine Monohydroxylated (M1, M2, M3); Etravarine Monohydroxylated Glucuronide (M7); P-Hydroxyphenobarbital; Phenobarbital O-Glucuronide; Ornithine; Lead; 2-phenylethanamine; L-phenylalanine; p-hydroxyphenylpropionic acid; 3-(3-Hydroxyphenyl)Propionate Glucuronide; Phenacetin Glucuronide; hydrogenphosphate; (R)-Pantothenate; Diphosphate; L-proline; Probenecid; Probenecid Acyl Beta-D-Glucuronide; Prontosil; Prontosil Glucuronide; Propranolol; Propranolol Glucuronide; Paroxetine Mi; Paroxetine Mii; Paroxetine Mii Glucuronide; Paroxetine Mi Glucuronide; pitavastatin; pitavastatin-glucuronide; pravastatin; pravastatin glucuronide; Pyridoxamine; Pyridoxal; Pyridoxine; R406; Lactam N-Glucuronide Of R406; R529; Glucuronide R529; Raffinose; Regorafenib; Repaglinide; Repaglinide Acyl-Beta-D-Glucuronide; D-ribose; Riboflavin; L-Rhamnose; SKF 104557 (N-Despropyl Ropinirole); SKF 104557 Carbamyl Glucuronide; SKF 96990; SKF 96990 Glucuronide; Hydroxy Ropinirole; SKF 89124 Glucuronide; rosuvastatin; rosuvastatin-glucuronide; Salicin; Sb-611855 (Intermediate Of M3); Sb_Y (Intermediate Of M4); D-glucitol; SCH 488128; SCH 57871; SCH 57871 Glucuronide; Nw 1689 (N-Dealkylated Safinamide); Nw 1689 Acyl Glucuronide; Sulfathiazole; Sulfathiazole Glucuronide; Siroheme; simvastatin-acyl-glucuronide; 2-Sulfamoylacetylphenol; 2-Sulfamoylacetylphenol Glucuronide; simvastatin dihydroxy acid form; SN-38; SN38 glucuronide; sulfate; Sulfinpyrazone; Sulfinpyrazone Glucuronide; Sulfinpyrazone Sulfone; Sulfinpyrazone Sulfone Glucuronide; Sitagliptin; Sitagliptin M3 (Ether Glucuronide Conjugate Of A Hydroxylated Derivative); Sitagliptin M4 (N-Carbomyl Glucuronide Conjugate); Stachyose; Succinate; Sucrose; N-(2-Methyl-3-Chlorophenyl)-Anthranilic Acid; Taurine; taurocholate; taurochenodeoxycholate; Taurodeoxycholic acid; Troglitazone; Troglitazone Glucuronide; 5,6,7,8-Tetrahydrofolate; Thiamin; thiomethyl-sulphoxide-conjugate-acetaminophen; Tolfenamic Acid; Tolfenamic Acid 1A; Tolfenamic Acid 1B; Tolfenamic Acid 1X; Tolfenamic Acid 2; Tolfenamic Acid 2A; Tolfenamic Acid 3; Tolfenamic Acid 4; N-(2-Hydroxymethyl-3-Chlorophenyl)-Anthranilic Acid; N-(2-Hydroxymethyl-3-Chloro-4-Hydroxyphenyl)-Anthranilic Acid; N-(2-Formyl-3-Chlorophenyl) Anthranilic Acid; N-(2-Methyl-3- Chloro-4-Hydroxyphenyl)-Anthranilic Acid; Tolfenamic Acid M4A; N-(2-Methyl-3-Chloro-5-Hydroxyphenyl)-Anthranilic Acid; Tolfenamic Acid M5A; Tolfenamic Acid M5B; N-(2-Carboxy-3-Chlorophenyl)-Anthranilic Acid; N-(2-Methyl-3-Chloro-4-Metoxyphenyl)-Anthranilic Acid; Telmisartan.

Boundary reactions, extracellular space, both ways: Telmisartan Glucuronide; thiomethyl-conjugate-acetaminophen; Tolcapone; Tolcapone N-Acetyl Amino Metabolite; Tolcapone N-Acetyl Amino Glucuronide; Tolcapone Amine Derivative; Tolcapone Amine Glucuronide; Tolcapone 3-Beta-D-Glucuronide; Tempol 1-O-Glucuronide And 4-O-Glucoside; Tempol 4-O-Glucoside; Tempol 4-O-Glucuronide; Tempol Hydroxylamine; Trehalose; L-tryptophan; thiomethyl-sulphoxide-acetaminophen-glucuronide; thiosulfate(2-); D-Turanose; L-tyrosine; Urea; L-valine; Xanthine; aldehydo-D-xylose; Xylooligosaccharide, xylotetraose; Zinc.

Genes: 565042.11.peg.6, 565042.11.peg.5, 565042.11.peg.486, 565042.11.peg.1191, 565042.11.peg.1362, 565042.11.peg.1372, 565042.11.peg.1300, 565042.11.peg.226, 565042.11.peg.1594, 565042.11.peg.1279, 565042.11.peg.161, 565042.11.peg.1280, 565042.11.peg.1221, 565042.11.peg.159, 565042.11.peg.1, 565042.11.peg.144, 565042.11.peg.762, 565042.11.peg.1020, 565042.11.peg.2, 565042.11.peg.1534, 565042.11.peg.1455, 565042.11.peg.1216, 565042.11.peg.1673, 565042.11.peg.1730, 565042.11.peg.1729, 565042.11.peg.1734, 565042.11.peg.1744, 565042.11.peg.227, 565042.11.peg.323, 565042.11.peg.1732, 565042.11.peg.1742, 565042.11.peg.1743, 565042.11.peg.1614, 565042.11.peg.1136, 565042.11.peg.45, 565042.11.peg.582, 565042.11.peg.1816, 565042.11.peg.536, 565042.11.peg.1738, 565042.11.peg.1196, 565042.11.peg.1179, 565042.11.peg.1721, 565042.11.peg.581, 565042.11.peg.238, 565042.11.peg.599, 565042.11.peg.1644, 565042.11.peg.1727, 565042.11.peg.1536, 565042.11.peg.1492, 565042.11.peg.1753, 565042.11.peg.1741, 565042.11.peg.2010, 565042.11.peg.1752, 565042.11.peg.1779, 565042.11.peg.293, 565042.11.peg.1285, 565042.11.peg.1284, 565042.11.peg.331, 565042.11.peg.1691, 565042.11.peg.1722, 565042.11.peg.1745, 565042.11.peg.1595, 565042.11.peg.225, 565042.11.peg.1737, 565042.11.peg.1736, 565042.11.peg.1544, 565042.11.peg.535, 565042.11.peg.1902, 565042.11.peg.1740, 565042.11.peg.1735, 565042.11.peg.1731, 565042.11.peg.239, 565042.11.peg.1728, 565042.11.peg.1493, 565042.11.peg.771, 565042.11.peg.173, 565042.11.peg.249, 565042.11.peg.237, 565042.11.peg.1808, 565042.11.peg.1733, 565042.11.peg.1783, 565042.11.peg.1746, 565042.11.peg.1739, 565042.11.peg.805, 565042.11.peg.766, 565042.11.peg.228, 565042.11.peg.1778, 565042.11.peg.1826, 565042.11.peg.1747, 565042.11.peg.348, 565042.11.peg.1723, 565042.11.peg.1766, 565042.11.peg.319, 565042.11.peg.1719, 565042.11.peg.1815, 565042.11.peg.1998, 565042.11.peg.1222, 565042.11.peg.2009, 565042.11.peg.1720, 565042.11.peg.296, 565042.11.peg.423, 565042.11.peg.330, 565042.11.peg.422, 565042.11.peg.1711